Nitrogen metabolism in Hallella bergensis DSM 17361
Subsystem of 585502.3 (emmamglass/ProbioticsAndWomensHealth), a genome-scale metabolic model of Hallella bergensis DSM 17361. It holds 5 reactions and 8 genes.
The model file names no subsystems; reactions are grouped by the subsystem or pathway that their identifiers have in BiGG, VMH, KEGG or MetaCyc, so a group may be only a fragment of its pathway.
Identifiers like pmz:HMPREF0659_A5893 are KEGG genes, often of other species, which seem to stand in for this genome's matching genes.

reaction | equation | compartment | EC | gene rule | PMID
ATP:carbamate phosphotransferase | Carbamate + ATP ⇌ ADP + Carbamoylphosphate | cytosol | 2.7.2.2 | pmz:HMPREF0659_A5893 or haxi:HAALTHF_04080n or pdt:Prede_2328 or pdt:Prede_2329 | -
ammonia:ferricytochrome-c oxidoreductase | 6 Cytochrome c3+ + 2 H2O + NH3 ⇌ Nitrite + 6 Cytochrome c2+ + 7 H+ | cytosol | 1.7.2.2 | yep:YE105_C2525 | -
ethylnitronate:oxygen 2-oxidoreductase (nitrite-forming) | Ethylnitronate + O2 + H+ + FMNH2 ⇌ H2O + FMN + Acetaldehyde + Nitrite | cytosol | 1.13.12.16 | bao:BAMF_2926 | -
reduced ferredoxin:dinitrogen oxidoreductase (ATP-hydrolysing) | N2 + 16 H2O + 16 ATP + 8 Reducedferredoxin ⇌ H2 + 16 ADP + 16 Phosphate + 2 NH3 + 6 H+ + 8 Oxidizedferredoxin | cytosol | 1.18.6.1 | mvn:Mevan_1152 | -
Hydroxylamine Reductase (Nadh) | Hydroxylamine + NADH + 2 H+ → H2O + NAD + NH3 | cytosol | 1.7.1.10, 1.7.99.1 | mew:MSWAN_2151 | -